AGORA2 Streptococcus oralis SK10, a genome-scale metabolic model of Streptococcus oralis SK10: subsystems with one or two reactions

Benzoate degradation
- 2-Hydroxymuconate <-> 4-Oxalocrotonate in the cytosol. 4-oxalocrotonate tautomerase (EC 5.3.2.6), encoded by HMPREF1113_RS05755.
- 2-Carboxy-2,5-dihydro-5-oxofuran-2-acetate + H+ -> 5-Oxo-4,5-dihydrofuran-2-acetate + CO2 in the cytosol. 4-carboxymuconolactone decarboxylase (EC 4.1.1.44), encoded by WP_000076512.1.

Carbon fixation pathways in prokaryotes
- 3-hydroxypropanoyl-CoA(4-) <-> H2O + acryloyl-CoA(4-) in the cytosol. 3-Hydroxypropionyl-CoA hydro-lyase, encoded by WP_001015590.1.

Steroid metabolism
- Acetyl-CoA + cortisol <-> CoA + Hydrocortisone acetate in the cytosol. Acetyl-CoA:cortisol O-acetyltransferase, encoded by WP_000539956.1.

Butanoate metabolism
- (S)-2-Acetolactate + H+ -> (R)-Acetoin + CO2 in the cytosol. acetolactate decarboxylase (EC 4.1.1.5), encoded by WP_000375402.1 or HMPREF1113_RS07560.
- (R)-Acetoin + CoA + NAD+ <-> Acetaldehyde + Acetyl-CoA + H+ + NADH in the cytosol. acetoin dehydrogenase complex (EC 2.3.1.190), encoded by HMPREF1113_RS09680 and HMPREF1113_RS09685 and HMPREF1113_RS09675 and HMPREF1113_RS09670.

Biotin metabolism
- Holocarboxylase (biotin covalent bound to Lys residue of apoC) + ATP + Bicarbonate -> ADP + Carboxybiotin-carboxyl-carrier protein + H+ + phosphate in the cytosol. biotin-carboxyl-carrier-protein:carbon-dioxide ligase (ADP-forming), encoded by (unknown gene and HMPREF1113_RS07355 and HMPREF1113_RS03680 and HMPREF1113_RS03690) or WP_000099037.1.

Atrazine degradation
- Biuret + H2O <-> Allophanate + Ammonium in the cytosol. biuret amidohydrolase, encoded by WP_001272958.1 or HMPREF1113_RS06485 or HMPREF1113_RS08845 or WP_000415395.1.
- Biuret + H2O + H+ <-> CO2 + Ammonium + Urea in the cytosol. Biuret amidohydrolase, encoded by WP_001272958.1 or HMPREF1113_RS08845 or WP_000415395.1 or HMPREF1113_RS06485.

C5-branched dibasic acid metabolism
- (3S)-Citryl-CoA <-> Acetyl-CoA + H+ + Oxaloacetate in the cytosol. (3S)-citryl-CoA oxaloacetate-lyase (acetyl-CoA-forming), encoded by WP_025168379.1 or HMPREF1113_RS06230.
- 2-Oxobutanoate + CO2 <-> H+ + Methyloxaloacetate in the cytosol. methyloxaloacetate carboxy-lyase (2-oxobutanoate-forming), encoded by HMPREF1113_RS03830 or WP_000375365.1.

Toluene degradation
- 4-Methylmuconolactone <-> 3-Methylmuconolactone in the cytosol. 4-Carboxymethyl-4-methylbut-2-en-1,4-olide methylmutase, encoded by WP_000165490.1.

Heme synthesis
- Coproporphyrinogen III + 2 H+ + O2 -> 2 CO2 + 2 H2O + Protoporphyrinogen IX in the cytosol. Coproporphyrinogen Oxidase (O2 Required) (EC 1.3.3.3), encoded by HMPREF1113_RS07640.
- Fe2+ + Protoporphyrin -> 2 H+ + Protoheme in the cytosol. Ferrochelatase, Cytosol, encoded by HMPREF1113_RS05715.

Glyoxylate and dicarboxylate metabolism
- 3-Ethylmalate + CoA + H+ <-> Butanoyl-CoA + glyoxylate + H2O in the cytosol. 3-Ethylmalate glyoxylate-lyase (CoA-butanoylating), encoded by WP_000923415.1 or WP_000615014.1.
- 2-phosphonatoglycolate(3-) + H2O -> glycolate + phosphate in the cytosol. Phosphoglycolate Phosphatase (EC 3.1.3.18), encoded by WP_001139321.1 or HMPREF1113_RS05150.

Ascorbate and aldarate metabolism
- D-Galactarate -> 5-Dehydro-4-deoxy-D-glucarate + H2O in the cytosol. galactarate dehydratase (EC 4.2.1.42), encoded by WP_000141514.1 or HMPREF1113_RS03910.
- L-gulono-1,4-lactone + H2O <-> L-gulonate + H+ in the cytosol. L-Gulono-1,4-lactone lactonohydrolase, encoded by WP_000163918.1.

tRNA Charging
- ATP + L-glutamate + tRNA (Glu) -> AMP + L-Glutamyl-tRNA(Glu) + Diphosphate in the cytosol. Glutamyl-tRNA synthetase (EC 6.1.1.17), encoded by HMPREF1113_RS11610.

Geraniol degradation
- H2O + NAD+ + trans-Citral <-> Geranic acid + 2 H+ + NADH in the cytosol. geranial:NAD+ oxidoreductase, encoded by HMPREF1113_RS05740 or WP_000542494.1.
- 3-Hydroxy-3-(4-methylpent-3-en-1-yl)glutaryl-CoA <-> 7-Methyl-3-oxo-6-octenoyl-CoA + Acetate in the cytosol. 3-hydroxy-3-(4-methylpent-3-en-1-yl)glutaryl-CoA acetate-lyase, encoded by HMPREF1113_RS06790 or WP_001281478.1.

Glycosphingolipid metabolism
- gibberellin A1(1-) + H2O -> GA2 + D-Galactose in the cytosol. Beta-Galactosidase (EC 3.2.1.23), encoded by HMPREF1113_RS06175 or HMPREF1113_RS05905 or WP_000410707.1 or WP_000196629.1.

Arachidonic acid metabolism
- 5(S)-HPETE(1-) + 2 Reduced glutathione -> 5(S)-HETE + Oxidized glutathione + H2O in the cytosol. Glutathione Peroxidase (EC 1.11.1.9), encoded by WP_000205056.1.

Biosynthesis of siderophore group nonribosomal peptides
- H2O + Isochorismate -> 2,3-Dihydro-2,3-dihydroxybenzoate + Pyruvate in the cytosol. isochorismatase (EC 3.3.2.1), encoded by WP_000483064.1 or WP_001029650.1 or HMPREF1113_RS11125.

Taurine and hypotaurine metabolism
- L-cysteate(1-) + H+ -> CO2 + Taurine in the cytosol. 3-Sulfoalanine Carboxy-Lyase (EC 4.1.1.15, 4.1.1.29), encoded by HMPREF1113_RS09535 or WP_000732147.1.
- H2O + Hypotaurine + NAD+ <-> H+ + NADH + Taurine in the cytosol. Hypotaurine:NAD+ Oxidoreductase, encoded by WP_001209555.1.

Histone phosphorylation
- Protein serine <-> [Protein]-D-serine in the cytosol. [Protein]-L-serine epimerase, encoded by HMPREF1113_RS04590 or WP_000370363.1.
- ATP + Protein histidine -> ADP + H+ + Protein N-pros-phosphohistidine in the cytosol. ATP:protein-L-histidine N(pi)-phosphotransferase, encoded by WP_000167790.1 or HMPREF1113_RS11060.

Limonene and pinene degradation
- cis-2-Methyl-5-isopropylhexa-2,5-dienal + H2O + NAD+ <-> cis-2-Methyl-5-isopropylhexa-2,5-dienoic acid + 2 H+ + NADH in the cytosol. cis-2-Methyl-5-isopropylhexa-2,5-dienal dehydrogenase, encoded by HMPREF1113_RS05740 or WP_000542494.1.
- H2O + NAD+ + trans-2-Methyl-5-isopropylhexa-2,5-dienal <-> 2 H+ + NADH + trans-2-Methyl-5-isopropylhexa-2,5-dienoic acid in the cytosol. trans-2-Methyl-5-isopropylhexa-2,5-dienal dehydrogenase, encoded by HMPREF1113_RS05740 or WP_000542494.1.

Primary amine metabolism
- H2O + N-Methyl-2-oxoglutaramate <-> 2-Oxoglutarate + methylammonium in the cytosol. N-Methyl-2-oxoglutaramate methylamidohydrolase, encoded by WP_000726991.1 or WP_000718093.1.

Nitrogen metabolism
- H+ + NADPH + Nitrate -> H2O + NADP+ + Nitrite in the cytosol. nitrate reductase NADPH (EC 1.7.1.3), encoded by HMPREF1113_RS10300.

Unassigned
- H+ + Oxaloacetate -> CO2 + Pyruvate in the cytosol. Oxaloacetate Decarboxylase (EC 1.1.1.38, 1.1.1.40, 4.1.1.-, 4.1.1.3), encoded by WP_000375365.1 or HMPREF1113_RS03830.
- ATP + D-glycerate -> 3-Phospho-D-glycerate + ADP + H+ in the cytosol. ATP:(R)-Glycerate 3-Phosphotransferase Ec:2.7.1.31, encoded by HMPREF1113_RS09760 or WP_000706401.1 or HMPREF1113_RS06025 or HMPREF1113_RS03560.

Cyanoamino acid metabolism
- (Z)-Phenylacetaldehyde oxime <-> Benzyl cyanide + H2O in the cytosol. (Z)-phenylacetaldehyde-oxime hydro-lyase, encoded by WP_000648100.1 or HMPREF1113_RS06840.

Oxidative phosphorylation
- H2O + Diphosphate -> H+ + 2 phosphate in the cytosol. Inorganic Diphosphatase (EC 3.6.1.1), encoded by WP_000036037.1 or HMPREF1113_RS06385.

Lipoate metabolism
- ATP + Lipoate <-> lipoyl-AMP(1-) + Diphosphate in the cytosol. RE1944 (EC 2.3.1.65), encoded by HMPREF1113_RS09665.

Selenoamino acid metabolism
- H2O + Se-Adenosylselenohomocysteine -> Adenosine + Selenohomocysteine in the cytosol. Se-Adenosylselenohomocysteine Hydrolase (EC 3.3.1.1), encoded by HMPREF1113_RS11125 or WP_001029650.1 or WP_000483064.1.

ROS detoxification
- 2 H+ + 2 superoxide -> Hydrogen peroxide + O2 in the cytosol. Superoxide Dismutase (EC 1.15.1.1), encoded by HMPREF1113_RS10735 or WP_000974733.1.
- Hydrogen peroxide + Reduced thioredoxin -> 2 H2O + Oxidized thioredoxin in the cytosol. hydrogen peroxide reductase (thioredoxin) (EC 1.11.1.7), encoded by HMPREF1113_RS06945 or WP_000755591.1 or WP_001206773.1.

Others
- ATP + Dephospho-CoA + H+ <-> Adenine + 2-(5-triphosphoribosyl)-3-dephospho-CoA in the cytosol. triphosphoribosyl-dephospho-CoA synthase, encoded by HMPREF1113_RS11725 or HMPREF1113_RS08695 or WP_000515974.1 or WP_001167195.1.
- H2O + Peptide-L-methionine + Oxidized thioredoxin <-> Peptide-L-methionine (R)-S-oxide + Reduced thioredoxin in the cytosol. Peptide-methionine thioredoxin-disulfide S-oxidoreductase, encoded by HMPREF1113_RS10795 or WP_000818210.1 or HMPREF1113_RS06255 or WP_000998586.1.

CoA catabolism
- N-[(R)-pantothenoyl]-L-cysteinate + ATP <-> N-((R)-4-Phosphopantothenoyl)-L-cysteine + ADP + H+ in the cytosol. ATP:Pantothenate 4-Phosphotransferase (EC 2.7.1.33), encoded by HMPREF1113_RS10615.

Bile acid synthesis
- NAD+ + 5beta-cholestane-3alpha,7alpha,26-triol <-> H+ + NADH + 3alpha,7alpha-dihydroxy-5beta-cholestan-26-al in the cytosol. Alcohol Dehydrogenase Bile Acid Biosynthesis, encoded by HMPREF1113_RS11105 or HMPREF1113_RS02580.